Water-water cycle in an organism or community that the file does not name (part 128 of 206)
Subsystem of Model Exported from COBRA Toolbox (emilpaulitz/PCM), a genome-scale metabolic model of an organism or community that the file does not name. It holds 4779 reactions and 70 genes.

2955. photosystem II (PSII_h_EXP_3599), EC 1.10.3.9
   2 H2O, water [chloroplast] + 4 H+, proton [chloroplast] + 4 Photon [chloroplast] + 2 Plastoquinone-9 [chloroplast] + 0.00847227 prot_G00024 [chloroplast] + 0.00585607 prot_G00137 [chloroplast] + 0.00852701 prot_G00232 [chloroplast] + 0.0043989 prot_G00284 [chloroplast] + 0.00411388 prot_G00503 [chloroplast] + 0.00354605 prot_G00579 [chloroplast] + 0.0105973 prot_G00800 [chloroplast] + 0.00334461 prot_G00816 [chloroplast] + 0.00747528 prot_G01199 [chloroplast] + 0.0170967 prot_G01601 [chloroplast] + 0.0033811 prot_G01684 [chloroplast] + 0.0118793 prot_G01761 [chloroplast] + 0.014829 prot_G01779 [chloroplast] + 0.0144323 prot_P56761 [chloroplast] + 0.00342562 prot_P56779 [chloroplast] + 0.00150243 prot_P56781 [chloroplast] + 0.0025454 prot_P56782 [chloroplast] + 0.00239724 prot_P56790 [chloroplast] + 0.00163125 prot_P60129 [chloroplast] + 0.00139477 prot_P61839 [chloroplast] + 0.00161446 prot_P62095 [chloroplast] + 0.00152104 prot_P62100 [chloroplast] + 0.00138054 prot_P62109 [chloroplast] + 0.00172321 prot_P62113 [chloroplast] -> O2, oxygen [chloroplast] + 4 H+, proton [thylakoidLumen] + 2 Plastoquinol-9 [chloroplast]
   Genes: ATTanz_1_CG10430 and ATTanz_1_CG11030 and ATTanz_1_CG11570 and ATTanz_1_CG12230 and ATTanz_1_1G15490 and ATTanz_1_1G42390 and ATTanz_1_1G59910 and ATTanz_1_1G70640 and ATTanz_1_2G14190 and ATTanz_1_2G29960 and ATTanz_1_3G30260 and ATTanz_1_3G46540 and ATTanz_1_4G14150 and AtCg00070 and AtCg00080 and AtCg00220 and AtCg00270 and AtCg00300 and AtCg00550 and AtCg00560 and AtCg00570 and AtCg00580 and AtCg00690 and AtCg00700

2956. photosystem II (PSII_h_EXP_36), EC 1.10.3.9
   2 H2O, water [chloroplast] + 4 H+, proton [chloroplast] + 4 Photon [chloroplast] + 2 Plastoquinone-9 [chloroplast] + 0.00847227 prot_G00024 [chloroplast] + 0.00585607 prot_G00137 [chloroplast] + 0.00852701 prot_G00232 [chloroplast] + 0.0043989 prot_G00284 [chloroplast] + 0.00411388 prot_G00503 [chloroplast] + 0.00354605 prot_G00579 [chloroplast] + 0.00334461 prot_G00816 [chloroplast] + 0.00721216 prot_G01079 [chloroplast] + 0.0106338 prot_G01365 [chloroplast] + 0.0033811 prot_G01664 [chloroplast] + 0.0266649 prot_G01696 [chloroplast] + 0.0118793 prot_G01761 [chloroplast] + 0.0167511 prot_G01767 [chloroplast] + 0.0144323 prot_P56761 [chloroplast] + 0.00342562 prot_P56779 [chloroplast] + 0.00150243 prot_P56781 [chloroplast] + 0.0025454 prot_P56782 [chloroplast] + 0.00239724 prot_P56790 [chloroplast] + 0.00163125 prot_P60129 [chloroplast] + 0.00139477 prot_P61839 [chloroplast] + 0.00161446 prot_P62095 [chloroplast] + 0.00152104 prot_P62100 [chloroplast] + 0.00138054 prot_P62109 [chloroplast] + 0.00172321 prot_P62113 [chloroplast] -> O2, oxygen [chloroplast] + 4 H+, proton [thylakoidLumen] + 2 Plastoquinol-9 [chloroplast]
   Genes: ATTanz_1_CG10590 and ATTanz_1_CG11260 and ATTanz_1_CG11350 and ATTanz_1_CG12230 and ATTanz_1_1G15490 and ATTanz_1_1G42390 and ATTanz_1_1G59910 and ATTanz_1_1G70640 and ATTanz_1_2G14190 and ATTanz_1_2G29960 and ATTanz_1_3G30260 and ATTanz_1_4G28350 and ATTanz_1_5G66040 and AtCg00070 and AtCg00080 and AtCg00220 and AtCg00270 and AtCg00300 and AtCg00550 and AtCg00560 and AtCg00570 and AtCg00580 and AtCg00690 and AtCg00700

2957. photosystem II (PSII_h_EXP_360), EC 1.10.3.9
   2 H2O, water [chloroplast] + 4 H+, proton [chloroplast] + 4 Photon [chloroplast] + 2 Plastoquinone-9 [chloroplast] + 0.00847227 prot_G00024 [chloroplast] + 0.00585607 prot_G00137 [chloroplast] + 0.00852701 prot_G00232 [chloroplast] + 0.0043989 prot_G00284 [chloroplast] + 0.00411388 prot_G00503 [chloroplast] + 0.00354605 prot_G00579 [chloroplast] + 0.00334461 prot_G00816 [chloroplast] + 0.00721216 prot_G01079 [chloroplast] + 0.0106338 prot_G01365 [chloroplast] + 0.0118793 prot_G01589 [chloroplast] + 0.0033811 prot_G01664 [chloroplast] + 0.0170967 prot_G01731 [chloroplast] + 0.014829 prot_G01779 [chloroplast] + 0.0144323 prot_P56761 [chloroplast] + 0.00342562 prot_P56779 [chloroplast] + 0.00150243 prot_P56781 [chloroplast] + 0.0025454 prot_P56782 [chloroplast] + 0.00239724 prot_P56790 [chloroplast] + 0.00163125 prot_P60129 [chloroplast] + 0.00139477 prot_P61839 [chloroplast] + 0.00161446 prot_P62095 [chloroplast] + 0.00152104 prot_P62100 [chloroplast] + 0.00138054 prot_P62109 [chloroplast] + 0.00172321 prot_P62113 [chloroplast] -> O2, oxygen [chloroplast] + 4 H+, proton [thylakoidLumen] + 2 Plastoquinol-9 [chloroplast]
   Genes: ATTanz_1_CG10300 and ATTanz_1_CG10430 and ATTanz_1_CG11260 and ATTanz_1_CG11450 and ATTanz_1_1G15490 and ATTanz_1_1G42390 and ATTanz_1_1G59910 and ATTanz_1_1G70640 and ATTanz_1_2G14190 and ATTanz_1_2G29960 and ATTanz_1_3G30260 and ATTanz_1_4G28350 and ATTanz_1_5G66040 and AtCg00070 and AtCg00080 and AtCg00220 and AtCg00270 and AtCg00300 and AtCg00550 and AtCg00560 and AtCg00570 and AtCg00580 and AtCg00690 and AtCg00700

2958. photosystem II (PSII_h_EXP_3600), EC 1.10.3.9
   2 H2O, water [chloroplast] + 4 H+, proton [chloroplast] + 4 Photon [chloroplast] + 2 Plastoquinone-9 [chloroplast] + 0.00847227 prot_G00024 [chloroplast] + 0.00585607 prot_G00137 [chloroplast] + 0.00852701 prot_G00232 [chloroplast] + 0.0043989 prot_G00284 [chloroplast] + 0.00411388 prot_G00503 [chloroplast] + 0.00354605 prot_G00579 [chloroplast] + 0.0105973 prot_G00800 [chloroplast] + 0.00334461 prot_G00816 [chloroplast] + 0.00747528 prot_G01199 [chloroplast] + 0.0266649 prot_G01619 [chloroplast] + 0.0033811 prot_G01664 [chloroplast] + 0.0170967 prot_G01673 [chloroplast] + 0.0118793 prot_G01761 [chloroplast] + 0.0144323 prot_P56761 [chloroplast] + 0.00342562 prot_P56779 [chloroplast] + 0.00150243 prot_P56781 [chloroplast] + 0.0025454 prot_P56782 [chloroplast] + 0.00239724 prot_P56790 [chloroplast] + 0.00163125 prot_P60129 [chloroplast] + 0.00139477 prot_P61839 [chloroplast] + 0.00161446 prot_P62095 [chloroplast] + 0.00152104 prot_P62100 [chloroplast] + 0.00138054 prot_P62109 [chloroplast] + 0.00172321 prot_P62113 [chloroplast] -> O2, oxygen [chloroplast] + 4 H+, proton [thylakoidLumen] + 2 Plastoquinol-9 [chloroplast]
   Genes: ATTanz_1_CG10500 and ATTanz_1_CG11250 and ATTanz_1_CG11260 and ATTanz_1_CG12230 and ATTanz_1_1G15490 and ATTanz_1_1G42390 and ATTanz_1_1G59910 and ATTanz_1_1G70640 and ATTanz_1_2G14190 and ATTanz_1_2G29960 and ATTanz_1_3G30260 and ATTanz_1_3G46540 and ATTanz_1_4G14150 and AtCg00070 and AtCg00080 and AtCg00220 and AtCg00270 and AtCg00300 and AtCg00550 and AtCg00560 and AtCg00570 and AtCg00580 and AtCg00690 and AtCg00700

2959. photosystem II (PSII_h_EXP_3601), EC 1.10.3.9
   2 H2O, water [chloroplast] + 4 H+, proton [chloroplast] + 4 Photon [chloroplast] + 2 Plastoquinone-9 [chloroplast] + 0.00847227 prot_G00024 [chloroplast] + 0.00585607 prot_G00137 [chloroplast] + 0.00852701 prot_G00232 [chloroplast] + 0.0043989 prot_G00284 [chloroplast] + 0.00411388 prot_G00503 [chloroplast] + 0.00354605 prot_G00579 [chloroplast] + 0.0105973 prot_G00800 [chloroplast] + 0.00334461 prot_G00816 [chloroplast] + 0.00747528 prot_G01199 [chloroplast] + 0.0266649 prot_G01619 [chloroplast] + 0.0033811 prot_G01740 [chloroplast] + 0.0118793 prot_G01761 [chloroplast] + 0.0167511 prot_G01767 [chloroplast] + 0.0144323 prot_P56761 [chloroplast] + 0.00342562 prot_P56779 [chloroplast] + 0.00150243 prot_P56781 [chloroplast] + 0.0025454 prot_P56782 [chloroplast] + 0.00239724 prot_P56790 [chloroplast] + 0.00163125 prot_P60129 [chloroplast] + 0.00139477 prot_P61839 [chloroplast] + 0.00161446 prot_P62095 [chloroplast] + 0.00152104 prot_P62100 [chloroplast] + 0.00138054 prot_P62109 [chloroplast] + 0.00172321 prot_P62113 [chloroplast] -> O2, oxygen [chloroplast] + 4 H+, proton [thylakoidLumen] + 2 Plastoquinol-9 [chloroplast]
   Genes: ATTanz_1_CG10500 and ATTanz_1_CG11160 and ATTanz_1_CG11350 and ATTanz_1_CG12230 and ATTanz_1_1G15490 and ATTanz_1_1G42390 and ATTanz_1_1G59910 and ATTanz_1_1G70640 and ATTanz_1_2G14190 and ATTanz_1_2G29960 and ATTanz_1_3G30260 and ATTanz_1_3G46540 and ATTanz_1_4G14150 and AtCg00070 and AtCg00080 and AtCg00220 and AtCg00270 and AtCg00300 and AtCg00550 and AtCg00560 and AtCg00570 and AtCg00580 and AtCg00690 and AtCg00700

2960. photosystem II (PSII_h_EXP_3602), EC 1.10.3.9
   2 H2O, water [chloroplast] + 4 H+, proton [chloroplast] + 4 Photon [chloroplast] + 2 Plastoquinone-9 [chloroplast] + 0.00847227 prot_G00024 [chloroplast] + 0.00585607 prot_G00137 [chloroplast] + 0.00852701 prot_G00232 [chloroplast] + 0.0043989 prot_G00284 [chloroplast] + 0.00411388 prot_G00503 [chloroplast] + 0.00354605 prot_G00579 [chloroplast] + 0.0105973 prot_G00800 [chloroplast] + 0.00334461 prot_G00816 [chloroplast] + 0.00747528 prot_G01199 [chloroplast] + 0.0266649 prot_G01619 [chloroplast] + 0.0170967 prot_G01717 [chloroplast] + 0.0118793 prot_G01761 [chloroplast] + 0.0033811 prot_G01765 [chloroplast] + 0.0144323 prot_P56761 [chloroplast] + 0.00342562 prot_P56779 [chloroplast] + 0.00150243 prot_P56781 [chloroplast] + 0.0025454 prot_P56782 [chloroplast] + 0.00239724 prot_P56790 [chloroplast] + 0.00163125 prot_P60129 [chloroplast] + 0.00139477 prot_P61839 [chloroplast] + 0.00161446 prot_P62095 [chloroplast] + 0.00152104 prot_P62100 [chloroplast] + 0.00138054 prot_P62109 [chloroplast] + 0.00172321 prot_P62113 [chloroplast] -> O2, oxygen [chloroplast] + 4 H+, proton [thylakoidLumen] + 2 Plastoquinol-9 [chloroplast]
   Genes: ATTanz_1_CG10500 and ATTanz_1_CG11150 and ATTanz_1_CG11360 and ATTanz_1_CG12230 and ATTanz_1_1G15490 and ATTanz_1_1G42390 and ATTanz_1_1G59910 and ATTanz_1_1G70640 and ATTanz_1_2G14190 and ATTanz_1_2G29960 and ATTanz_1_3G30260 and ATTanz_1_3G46540 and ATTanz_1_4G14150 and AtCg00070 and AtCg00080 and AtCg00220 and AtCg00270 and AtCg00300 and AtCg00550 and AtCg00560 and AtCg00570 and AtCg00580 and AtCg00690 and AtCg00700

2961. photosystem II (PSII_h_EXP_3603), EC 1.10.3.9
   2 H2O, water [chloroplast] + 4 H+, proton [chloroplast] + 4 Photon [chloroplast] + 2 Plastoquinone-9 [chloroplast] + 0.00847227 prot_G00024 [chloroplast] + 0.00585607 prot_G00137 [chloroplast] + 0.00852701 prot_G00232 [chloroplast] + 0.0043989 prot_G00284 [chloroplast] + 0.00411388 prot_G00503 [chloroplast] + 0.00354605 prot_G00579 [chloroplast] + 0.0105973 prot_G00800 [chloroplast] + 0.00334461 prot_G00816 [chloroplast] + 0.00747528 prot_G01199 [chloroplast] + 0.0170967 prot_G01673 [chloroplast] + 0.0266649 prot_G01696 [chloroplast] + 0.0033811 prot_G01740 [chloroplast] + 0.0118793 prot_G01761 [chloroplast] + 0.0144323 prot_P56761 [chloroplast] + 0.00342562 prot_P56779 [chloroplast] + 0.00150243 prot_P56781 [chloroplast] + 0.0025454 prot_P56782 [chloroplast] + 0.00239724 prot_P56790 [chloroplast] + 0.00163125 prot_P60129 [chloroplast] + 0.00139477 prot_P61839 [chloroplast] + 0.00161446 prot_P62095 [chloroplast] + 0.00152104 prot_P62100 [chloroplast] + 0.00138054 prot_P62109 [chloroplast] + 0.00172321 prot_P62113 [chloroplast] -> O2, oxygen [chloroplast] + 4 H+, proton [thylakoidLumen] + 2 Plastoquinol-9 [chloroplast]
   Genes: ATTanz_1_CG10590 and ATTanz_1_CG11160 and ATTanz_1_CG11250 and ATTanz_1_CG12230 and ATTanz_1_1G15490 and ATTanz_1_1G42390 and ATTanz_1_1G59910 and ATTanz_1_1G70640 and ATTanz_1_2G14190 and ATTanz_1_2G29960 and ATTanz_1_3G30260 and ATTanz_1_3G46540 and ATTanz_1_4G14150 and AtCg00070 and AtCg00080 and AtCg00220 and AtCg00270 and AtCg00300 and AtCg00550 and AtCg00560 and AtCg00570 and AtCg00580 and AtCg00690 and AtCg00700

2962. photosystem II (PSII_h_EXP_3604), EC 1.10.3.9
   2 H2O, water [chloroplast] + 4 H+, proton [chloroplast] + 4 Photon [chloroplast] + 2 Plastoquinone-9 [chloroplast] + 0.00847227 prot_G00024 [chloroplast] + 0.00585607 prot_G00137 [chloroplast] + 0.00852701 prot_G00232 [chloroplast] + 0.0043989 prot_G00284 [chloroplast] + 0.00411388 prot_G00503 [chloroplast] + 0.00354605 prot_G00579 [chloroplast] + 0.0105973 prot_G00800 [chloroplast] + 0.00334461 prot_G00816 [chloroplast] + 0.00747528 prot_G01199 [chloroplast] + 0.0033811 prot_G01664 [chloroplast] + 0.0266649 prot_G01696 [chloroplast] + 0.0170967 prot_G01717 [chloroplast] + 0.0118793 prot_G01761 [chloroplast] + 0.0144323 prot_P56761 [chloroplast] + 0.00342562 prot_P56779 [chloroplast] + 0.00150243 prot_P56781 [chloroplast] + 0.0025454 prot_P56782 [chloroplast] + 0.00239724 prot_P56790 [chloroplast] + 0.00163125 prot_P60129 [chloroplast] + 0.00139477 prot_P61839 [chloroplast] + 0.00161446 prot_P62095 [chloroplast] + 0.00152104 prot_P62100 [chloroplast] + 0.00138054 prot_P62109 [chloroplast] + 0.00172321 prot_P62113 [chloroplast] -> O2, oxygen [chloroplast] + 4 H+, proton [thylakoidLumen] + 2 Plastoquinol-9 [chloroplast]
   Genes: ATTanz_1_CG10590 and ATTanz_1_CG11150 and ATTanz_1_CG11260 and ATTanz_1_CG12230 and ATTanz_1_1G15490 and ATTanz_1_1G42390 and ATTanz_1_1G59910 and ATTanz_1_1G70640 and ATTanz_1_2G14190 and ATTanz_1_2G29960 and ATTanz_1_3G30260 and ATTanz_1_3G46540 and ATTanz_1_4G14150 and AtCg00070 and AtCg00080 and AtCg00220 and AtCg00270 and AtCg00300 and AtCg00550 and AtCg00560 and AtCg00570 and AtCg00580 and AtCg00690 and AtCg00700

2963. photosystem II (PSII_h_EXP_3605), EC 1.10.3.9
   2 H2O, water [chloroplast] + 4 H+, proton [chloroplast] + 4 Photon [chloroplast] + 2 Plastoquinone-9 [chloroplast] + 0.00847227 prot_G00024 [chloroplast] + 0.00585607 prot_G00137 [chloroplast] + 0.00852701 prot_G00232 [chloroplast] + 0.0043989 prot_G00284 [chloroplast] + 0.00411388 prot_G00503 [chloroplast] + 0.00354605 prot_G00579 [chloroplast] + 0.0105973 prot_G00800 [chloroplast] + 0.00334461 prot_G00816 [chloroplast] + 0.00747528 prot_G01199 [chloroplast] + 0.0266649 prot_G01619 [chloroplast] + 0.0170967 prot_G01639 [chloroplast] + 0.0033811 prot_G01684 [chloroplast] + 0.0118793 prot_G01761 [chloroplast] + 0.0144323 prot_P56761 [chloroplast] + 0.00342562 prot_P56779 [chloroplast] + 0.00150243 prot_P56781 [chloroplast] + 0.0025454 prot_P56782 [chloroplast] + 0.00239724 prot_P56790 [chloroplast] + 0.00163125 prot_P60129 [chloroplast] + 0.00139477 prot_P61839 [chloroplast] + 0.00161446 prot_P62095 [chloroplast] + 0.00152104 prot_P62100 [chloroplast] + 0.00138054 prot_P62109 [chloroplast] + 0.00172321 prot_P62113 [chloroplast] -> O2, oxygen [chloroplast] + 4 H+, proton [thylakoidLumen] + 2 Plastoquinol-9 [chloroplast]
   Genes: ATTanz_1_CG10500 and ATTanz_1_CG10930 and ATTanz_1_CG11570 and ATTanz_1_CG12230 and ATTanz_1_1G15490 and ATTanz_1_1G42390 and ATTanz_1_1G59910 and ATTanz_1_1G70640 and ATTanz_1_2G14190 and ATTanz_1_2G29960 and ATTanz_1_3G30260 and ATTanz_1_3G46540 and ATTanz_1_4G14150 and AtCg00070 and AtCg00080 and AtCg00220 and AtCg00270 and AtCg00300 and AtCg00550 and AtCg00560 and AtCg00570 and AtCg00580 and AtCg00690 and AtCg00700

2964. photosystem II (PSII_h_EXP_3606), EC 1.10.3.9
   2 H2O, water [chloroplast] + 4 H+, proton [chloroplast] + 4 Photon [chloroplast] + 2 Plastoquinone-9 [chloroplast] + 0.00847227 prot_G00024 [chloroplast] + 0.00585607 prot_G00137 [chloroplast] + 0.00852701 prot_G00232 [chloroplast] + 0.0043989 prot_G00284 [chloroplast] + 0.00411388 prot_G00503 [chloroplast] + 0.00354605 prot_G00579 [chloroplast] + 0.0105973 prot_G00800 [chloroplast] + 0.00334461 prot_G00816 [chloroplast] + 0.00747528 prot_G01199 [chloroplast] + 0.0266649 prot_G01619 [chloroplast] + 0.0033811 prot_G01636 [chloroplast] + 0.0170967 prot_G01731 [chloroplast] + 0.0118793 prot_G01761 [chloroplast] + 0.0144323 prot_P56761 [chloroplast] + 0.00342562 prot_P56779 [chloroplast] + 0.00150243 prot_P56781 [chloroplast] + 0.0025454 prot_P56782 [chloroplast] + 0.00239724 prot_P56790 [chloroplast] + 0.00163125 prot_P60129 [chloroplast] + 0.00139477 prot_P61839 [chloroplast] + 0.00161446 prot_P62095 [chloroplast] + 0.00152104 prot_P62100 [chloroplast] + 0.00138054 prot_P62109 [chloroplast] + 0.00172321 prot_P62113 [chloroplast] -> O2, oxygen [chloroplast] + 4 H+, proton [thylakoidLumen] + 2 Plastoquinol-9 [chloroplast]
   Genes: ATTanz_1_CG10500 and ATTanz_1_CG11040 and ATTanz_1_CG11450 and ATTanz_1_CG12230 and ATTanz_1_1G15490 and ATTanz_1_1G42390 and ATTanz_1_1G59910 and ATTanz_1_1G70640 and ATTanz_1_2G14190 and ATTanz_1_2G29960 and ATTanz_1_3G30260 and ATTanz_1_3G46540 and ATTanz_1_4G14150 and AtCg00070 and AtCg00080 and AtCg00220 and AtCg00270 and AtCg00300 and AtCg00550 and AtCg00560 and AtCg00570 and AtCg00580 and AtCg00690 and AtCg00700

2965. photosystem II (PSII_h_EXP_3607), EC 1.10.3.9
   2 H2O, water [chloroplast] + 4 H+, proton [chloroplast] + 4 Photon [chloroplast] + 2 Plastoquinone-9 [chloroplast] + 0.00847227 prot_G00024 [chloroplast] + 0.00585607 prot_G00137 [chloroplast] + 0.00852701 prot_G00232 [chloroplast] + 0.0043989 prot_G00284 [chloroplast] + 0.00411388 prot_G00503 [chloroplast] + 0.00354605 prot_G00579 [chloroplast] + 0.0105973 prot_G00800 [chloroplast] + 0.00334461 prot_G00816 [chloroplast] + 0.00747528 prot_G01199 [chloroplast] + 0.0170967 prot_G01601 [chloroplast] + 0.0266649 prot_G01619 [chloroplast] + 0.0033811 prot_G01722 [chloroplast] + 0.0118793 prot_G01761 [chloroplast] + 0.0144323 prot_P56761 [chloroplast] + 0.00342562 prot_P56779 [chloroplast] + 0.00150243 prot_P56781 [chloroplast] + 0.0025454 prot_P56782 [chloroplast] + 0.00239724 prot_P56790 [chloroplast] + 0.00163125 prot_P60129 [chloroplast] + 0.00139477 prot_P61839 [chloroplast] + 0.00161446 prot_P62095 [chloroplast] + 0.00152104 prot_P62100 [chloroplast] + 0.00138054 prot_P62109 [chloroplast] + 0.00172321 prot_P62113 [chloroplast] -> O2, oxygen [chloroplast] + 4 H+, proton [thylakoidLumen] + 2 Plastoquinol-9 [chloroplast]
   Genes: ATTanz_1_CG10500 and ATTanz_1_CG11030 and ATTanz_1_CG11460 and ATTanz_1_CG12230 and ATTanz_1_1G15490 and ATTanz_1_1G42390 and ATTanz_1_1G59910 and ATTanz_1_1G70640 and ATTanz_1_2G14190 and ATTanz_1_2G29960 and ATTanz_1_3G30260 and ATTanz_1_3G46540 and ATTanz_1_4G14150 and AtCg00070 and AtCg00080 and AtCg00220 and AtCg00270 and AtCg00300 and AtCg00550 and AtCg00560 and AtCg00570 and AtCg00580 and AtCg00690 and AtCg00700

2966. photosystem II (PSII_h_EXP_3608), EC 1.10.3.9
   2 H2O, water [chloroplast] + 4 H+, proton [chloroplast] + 4 Photon [chloroplast] + 2 Plastoquinone-9 [chloroplast] + 0.00847227 prot_G00024 [chloroplast] + 0.00585607 prot_G00137 [chloroplast] + 0.00852701 prot_G00232 [chloroplast] + 0.0043989 prot_G00284 [chloroplast] + 0.00411388 prot_G00503 [chloroplast] + 0.00354605 prot_G00579 [chloroplast] + 0.0105973 prot_G00800 [chloroplast] + 0.00334461 prot_G00816 [chloroplast] + 0.00747528 prot_G01199 [chloroplast] + 0.0033811 prot_G01636 [chloroplast] + 0.0266649 prot_G01696 [chloroplast] + 0.0118793 prot_G01761 [chloroplast] + 0.0167511 prot_G01767 [chloroplast] + 0.0144323 prot_P56761 [chloroplast] + 0.00342562 prot_P56779 [chloroplast] + 0.00150243 prot_P56781 [chloroplast] + 0.0025454 prot_P56782 [chloroplast] + 0.00239724 prot_P56790 [chloroplast] + 0.00163125 prot_P60129 [chloroplast] + 0.00139477 prot_P61839 [chloroplast] + 0.00161446 prot_P62095 [chloroplast] + 0.00152104 prot_P62100 [chloroplast] + 0.00138054 prot_P62109 [chloroplast] + 0.00172321 prot_P62113 [chloroplast] -> O2, oxygen [chloroplast] + 4 H+, proton [thylakoidLumen] + 2 Plastoquinol-9 [chloroplast]
   Genes: ATTanz_1_CG10590 and ATTanz_1_CG11040 and ATTanz_1_CG11350 and ATTanz_1_CG12230 and ATTanz_1_1G15490 and ATTanz_1_1G42390 and ATTanz_1_1G59910 and ATTanz_1_1G70640 and ATTanz_1_2G14190 and ATTanz_1_2G29960 and ATTanz_1_3G30260 and ATTanz_1_3G46540 and ATTanz_1_4G14150 and AtCg00070 and AtCg00080 and AtCg00220 and AtCg00270 and AtCg00300 and AtCg00550 and AtCg00560 and AtCg00570 and AtCg00580 and AtCg00690 and AtCg00700

2967. photosystem II (PSII_h_EXP_3609), EC 1.10.3.9
   2 H2O, water [chloroplast] + 4 H+, proton [chloroplast] + 4 Photon [chloroplast] + 2 Plastoquinone-9 [chloroplast] + 0.00847227 prot_G00024 [chloroplast] + 0.00585607 prot_G00137 [chloroplast] + 0.00852701 prot_G00232 [chloroplast] + 0.0043989 prot_G00284 [chloroplast] + 0.00411388 prot_G00503 [chloroplast] + 0.00354605 prot_G00579 [chloroplast] + 0.0105973 prot_G00800 [chloroplast] + 0.00334461 prot_G00816 [chloroplast] + 0.00747528 prot_G01199 [chloroplast] + 0.0170967 prot_G01601 [chloroplast] + 0.0266649 prot_G01696 [chloroplast] + 0.0118793 prot_G01761 [chloroplast] + 0.0033811 prot_G01765 [chloroplast] + 0.0144323 prot_P56761 [chloroplast] + 0.00342562 prot_P56779 [chloroplast] + 0.00150243 prot_P56781 [chloroplast] + 0.0025454 prot_P56782 [chloroplast] + 0.00239724 prot_P56790 [chloroplast] + 0.00163125 prot_P60129 [chloroplast] + 0.00139477 prot_P61839 [chloroplast] + 0.00161446 prot_P62095 [chloroplast] + 0.00152104 prot_P62100 [chloroplast] + 0.00138054 prot_P62109 [chloroplast] + 0.00172321 prot_P62113 [chloroplast] -> O2, oxygen [chloroplast] + 4 H+, proton [thylakoidLumen] + 2 Plastoquinol-9 [chloroplast]
   Genes: ATTanz_1_CG10590 and ATTanz_1_CG11030 and ATTanz_1_CG11360 and ATTanz_1_CG12230 and ATTanz_1_1G15490 and ATTanz_1_1G42390 and ATTanz_1_1G59910 and ATTanz_1_1G70640 and ATTanz_1_2G14190 and ATTanz_1_2G29960 and ATTanz_1_3G30260 and ATTanz_1_3G46540 and ATTanz_1_4G14150 and AtCg00070 and AtCg00080 and AtCg00220 and AtCg00270 and AtCg00300 and AtCg00550 and AtCg00560 and AtCg00570 and AtCg00580 and AtCg00690 and AtCg00700

2968. photosystem II (PSII_h_EXP_361), EC 1.10.3.9
   2 H2O, water [chloroplast] + 4 H+, proton [chloroplast] + 4 Photon [chloroplast] + 2 Plastoquinone-9 [chloroplast] + 0.00847227 prot_G00024 [chloroplast] + 0.00585607 prot_G00137 [chloroplast] + 0.00852701 prot_G00232 [chloroplast] + 0.0043989 prot_G00284 [chloroplast] + 0.00411388 prot_G00503 [chloroplast] + 0.00354605 prot_G00579 [chloroplast] + 0.00334461 prot_G00816 [chloroplast] + 0.00721216 prot_G01079 [chloroplast] + 0.0106338 prot_G01365 [chloroplast] + 0.0118793 prot_G01589 [chloroplast] + 0.0170967 prot_G01673 [chloroplast] + 0.0033811 prot_G01722 [chloroplast] + 0.014829 prot_G01779 [chloroplast] + 0.0144323 prot_P56761 [chloroplast] + 0.00342562 prot_P56779 [chloroplast] + 0.00150243 prot_P56781 [chloroplast] + 0.0025454 prot_P56782 [chloroplast] + 0.00239724 prot_P56790 [chloroplast] + 0.00163125 prot_P60129 [chloroplast] + 0.00139477 prot_P61839 [chloroplast] + 0.00161446 prot_P62095 [chloroplast] + 0.00152104 prot_P62100 [chloroplast] + 0.00138054 prot_P62109 [chloroplast] + 0.00172321 prot_P62113 [chloroplast] -> O2, oxygen [chloroplast] + 4 H+, proton [thylakoidLumen] + 2 Plastoquinol-9 [chloroplast]
   Genes: ATTanz_1_CG10300 and ATTanz_1_CG10430 and ATTanz_1_CG11250 and ATTanz_1_CG11460 and ATTanz_1_1G15490 and ATTanz_1_1G42390 and ATTanz_1_1G59910 and ATTanz_1_1G70640 and ATTanz_1_2G14190 and ATTanz_1_2G29960 and ATTanz_1_3G30260 and ATTanz_1_4G28350 and ATTanz_1_5G66040 and AtCg00070 and AtCg00080 and AtCg00220 and AtCg00270 and AtCg00300 and AtCg00550 and AtCg00560 and AtCg00570 and AtCg00580 and AtCg00690 and AtCg00700

2969. photosystem II (PSII_h_EXP_3610), EC 1.10.3.9
   2 H2O, water [chloroplast] + 4 H+, proton [chloroplast] + 4 Photon [chloroplast] + 2 Plastoquinone-9 [chloroplast] + 0.00847227 prot_G00024 [chloroplast] + 0.00585607 prot_G00137 [chloroplast] + 0.00852701 prot_G00232 [chloroplast] + 0.0043989 prot_G00284 [chloroplast] + 0.00411388 prot_G00503 [chloroplast] + 0.00354605 prot_G00579 [chloroplast] + 0.0105973 prot_G00800 [chloroplast] + 0.00334461 prot_G00816 [chloroplast] + 0.00747528 prot_G01199 [chloroplast] + 0.0033811 prot_G01568 [chloroplast] + 0.0266649 prot_G01696 [chloroplast] + 0.0170967 prot_G01731 [chloroplast] + 0.0118793 prot_G01761 [chloroplast] + 0.0144323 prot_P56761 [chloroplast] + 0.00342562 prot_P56779 [chloroplast] + 0.00150243 prot_P56781 [chloroplast] + 0.0025454 prot_P56782 [chloroplast] + 0.00239724 prot_P56790 [chloroplast] + 0.00163125 prot_P60129 [chloroplast] + 0.00139477 prot_P61839 [chloroplast] + 0.00161446 prot_P62095 [chloroplast] + 0.00152104 prot_P62100 [chloroplast] + 0.00138054 prot_P62109 [chloroplast] + 0.00172321 prot_P62113 [chloroplast] -> O2, oxygen [chloroplast] + 4 H+, proton [thylakoidLumen] + 2 Plastoquinol-9 [chloroplast]
   Genes: ATTanz_1_CG10590 and ATTanz_1_CG10940 and ATTanz_1_CG11450 and ATTanz_1_CG12230 and ATTanz_1_1G15490 and ATTanz_1_1G42390 and ATTanz_1_1G59910 and ATTanz_1_1G70640 and ATTanz_1_2G14190 and ATTanz_1_2G29960 and ATTanz_1_3G30260 and ATTanz_1_3G46540 and ATTanz_1_4G14150 and AtCg00070 and AtCg00080 and AtCg00220 and AtCg00270 and AtCg00300 and AtCg00550 and AtCg00560 and AtCg00570 and AtCg00580 and AtCg00690 and AtCg00700

2970. photosystem II (PSII_h_EXP_3611), EC 1.10.3.9
   2 H2O, water [chloroplast] + 4 H+, proton [chloroplast] + 4 Photon [chloroplast] + 2 Plastoquinone-9 [chloroplast] + 0.00847227 prot_G00024 [chloroplast] + 0.00585607 prot_G00137 [chloroplast] + 0.00852701 prot_G00232 [chloroplast] + 0.0043989 prot_G00284 [chloroplast] + 0.00411388 prot_G00503 [chloroplast] + 0.00354605 prot_G00579 [chloroplast] + 0.0105973 prot_G00800 [chloroplast] + 0.00334461 prot_G00816 [chloroplast] + 0.00747528 prot_G01199 [chloroplast] + 0.0170967 prot_G01639 [chloroplast] + 0.0266649 prot_G01696 [chloroplast] + 0.0033811 prot_G01722 [chloroplast] + 0.0118793 prot_G01761 [chloroplast] + 0.0144323 prot_P56761 [chloroplast] + 0.00342562 prot_P56779 [chloroplast] + 0.00150243 prot_P56781 [chloroplast] + 0.0025454 prot_P56782 [chloroplast] + 0.00239724 prot_P56790 [chloroplast] + 0.00163125 prot_P60129 [chloroplast] + 0.00139477 prot_P61839 [chloroplast] + 0.00161446 prot_P62095 [chloroplast] + 0.00152104 prot_P62100 [chloroplast] + 0.00138054 prot_P62109 [chloroplast] + 0.00172321 prot_P62113 [chloroplast] -> O2, oxygen [chloroplast] + 4 H+, proton [thylakoidLumen] + 2 Plastoquinol-9 [chloroplast]
   Genes: ATTanz_1_CG10590 and ATTanz_1_CG10930 and ATTanz_1_CG11460 and ATTanz_1_CG12230 and ATTanz_1_1G15490 and ATTanz_1_1G42390 and ATTanz_1_1G59910 and ATTanz_1_1G70640 and ATTanz_1_2G14190 and ATTanz_1_2G29960 and ATTanz_1_3G30260 and ATTanz_1_3G46540 and ATTanz_1_4G14150 and AtCg00070 and AtCg00080 and AtCg00220 and AtCg00270 and AtCg00300 and AtCg00550 and AtCg00560 and AtCg00570 and AtCg00580 and AtCg00690 and AtCg00700

2971. photosystem II (PSII_h_EXP_3612), EC 1.10.3.9
   2 H2O, water [chloroplast] + 4 H+, proton [chloroplast] + 4 Photon [chloroplast] + 2 Plastoquinone-9 [chloroplast] + 0.00847227 prot_G00024 [chloroplast] + 0.00585607 prot_G00137 [chloroplast] + 0.00852701 prot_G00232 [chloroplast] + 0.0043989 prot_G00284 [chloroplast] + 0.00411388 prot_G00503 [chloroplast] + 0.00354605 prot_G00579 [chloroplast] + 0.0105973 prot_G00800 [chloroplast] + 0.00334461 prot_G00816 [chloroplast] + 0.00747528 prot_G01199 [chloroplast] + 0.0170967 prot_G01673 [chloroplast] + 0.0266649 prot_G01698 [chloroplast] + 0.0033811 prot_G01740 [chloroplast] + 0.0118793 prot_G01761 [chloroplast] + 0.0144323 prot_P56761 [chloroplast] + 0.00342562 prot_P56779 [chloroplast] + 0.00150243 prot_P56781 [chloroplast] + 0.0025454 prot_P56782 [chloroplast] + 0.00239724 prot_P56790 [chloroplast] + 0.00163125 prot_P60129 [chloroplast] + 0.00139477 prot_P61839 [chloroplast] + 0.00161446 prot_P62095 [chloroplast] + 0.00152104 prot_P62100 [chloroplast] + 0.00138054 prot_P62109 [chloroplast] + 0.00172321 prot_P62113 [chloroplast] -> O2, oxygen [chloroplast] + 4 H+, proton [thylakoidLumen] + 2 Plastoquinol-9 [chloroplast]
   Genes: ATTanz_1_CG10540 and ATTanz_1_CG11160 and ATTanz_1_CG11250 and ATTanz_1_CG12230 and ATTanz_1_1G15490 and ATTanz_1_1G42390 and ATTanz_1_1G59910 and ATTanz_1_1G70640 and ATTanz_1_2G14190 and ATTanz_1_2G29960 and ATTanz_1_3G30260 and ATTanz_1_3G46540 and ATTanz_1_4G14150 and AtCg00070 and AtCg00080 and AtCg00220 and AtCg00270 and AtCg00300 and AtCg00550 and AtCg00560 and AtCg00570 and AtCg00580 and AtCg00690 and AtCg00700

2972. photosystem II (PSII_h_EXP_3613), EC 1.10.3.9
   2 H2O, water [chloroplast] + 4 H+, proton [chloroplast] + 4 Photon [chloroplast] + 2 Plastoquinone-9 [chloroplast] + 0.00847227 prot_G00024 [chloroplast] + 0.00585607 prot_G00137 [chloroplast] + 0.00852701 prot_G00232 [chloroplast] + 0.0043989 prot_G00284 [chloroplast] + 0.00411388 prot_G00503 [chloroplast] + 0.00354605 prot_G00579 [chloroplast] + 0.0105973 prot_G00800 [chloroplast] + 0.00334461 prot_G00816 [chloroplast] + 0.00747528 prot_G01199 [chloroplast] + 0.0033811 prot_G01664 [chloroplast] + 0.0266649 prot_G01698 [chloroplast] + 0.0170967 prot_G01717 [chloroplast] + 0.0118793 prot_G01761 [chloroplast] + 0.0144323 prot_P56761 [chloroplast] + 0.00342562 prot_P56779 [chloroplast] + 0.00150243 prot_P56781 [chloroplast] + 0.0025454 prot_P56782 [chloroplast] + 0.00239724 prot_P56790 [chloroplast] + 0.00163125 prot_P60129 [chloroplast] + 0.00139477 prot_P61839 [chloroplast] + 0.00161446 prot_P62095 [chloroplast] + 0.00152104 prot_P62100 [chloroplast] + 0.00138054 prot_P62109 [chloroplast] + 0.00172321 prot_P62113 [chloroplast] -> O2, oxygen [chloroplast] + 4 H+, proton [thylakoidLumen] + 2 Plastoquinol-9 [chloroplast]
   Genes: ATTanz_1_CG10540 and ATTanz_1_CG11150 and ATTanz_1_CG11260 and ATTanz_1_CG12230 and ATTanz_1_1G15490 and ATTanz_1_1G42390 and ATTanz_1_1G59910 and ATTanz_1_1G70640 and ATTanz_1_2G14190 and ATTanz_1_2G29960 and ATTanz_1_3G30260 and ATTanz_1_3G46540 and ATTanz_1_4G14150 and AtCg00070 and AtCg00080 and AtCg00220 and AtCg00270 and AtCg00300 and AtCg00550 and AtCg00560 and AtCg00570 and AtCg00580 and AtCg00690 and AtCg00700

2973. photosystem II (PSII_h_EXP_3614), EC 1.10.3.9
   2 H2O, water [chloroplast] + 4 H+, proton [chloroplast] + 4 Photon [chloroplast] + 2 Plastoquinone-9 [chloroplast] + 0.00847227 prot_G00024 [chloroplast] + 0.00585607 prot_G00137 [chloroplast] + 0.00852701 prot_G00232 [chloroplast] + 0.0043989 prot_G00284 [chloroplast] + 0.00411388 prot_G00503 [chloroplast] + 0.00354605 prot_G00579 [chloroplast] + 0.0105973 prot_G00800 [chloroplast] + 0.00334461 prot_G00816 [chloroplast] + 0.00747528 prot_G01199 [chloroplast] + 0.0033811 prot_G01664 [chloroplast] + 0.0170967 prot_G01673 [chloroplast] + 0.0118793 prot_G01761 [chloroplast] + 0.014829 prot_G01779 [chloroplast] + 0.0144323 prot_P56761 [chloroplast] + 0.00342562 prot_P56779 [chloroplast] + 0.00150243 prot_P56781 [chloroplast] + 0.0025454 prot_P56782 [chloroplast] + 0.00239724 prot_P56790 [chloroplast] + 0.00163125 prot_P60129 [chloroplast] + 0.00139477 prot_P61839 [chloroplast] + 0.00161446 prot_P62095 [chloroplast] + 0.00152104 prot_P62100 [chloroplast] + 0.00138054 prot_P62109 [chloroplast] + 0.00172321 prot_P62113 [chloroplast] -> O2, oxygen [chloroplast] + 4 H+, proton [thylakoidLumen] + 2 Plastoquinol-9 [chloroplast]
   Genes: ATTanz_1_CG10430 and ATTanz_1_CG11250 and ATTanz_1_CG11260 and ATTanz_1_CG12230 and ATTanz_1_1G15490 and ATTanz_1_1G42390 and ATTanz_1_1G59910 and ATTanz_1_1G70640 and ATTanz_1_2G14190 and ATTanz_1_2G29960 and ATTanz_1_3G30260 and ATTanz_1_3G46540 and ATTanz_1_4G14150 and AtCg00070 and AtCg00080 and AtCg00220 and AtCg00270 and AtCg00300 and AtCg00550 and AtCg00560 and AtCg00570 and AtCg00580 and AtCg00690 and AtCg00700

2974. photosystem II (PSII_h_EXP_3615), EC 1.10.3.9
   2 H2O, water [chloroplast] + 4 H+, proton [chloroplast] + 4 Photon [chloroplast] + 2 Plastoquinone-9 [chloroplast] + 0.00847227 prot_G00024 [chloroplast] + 0.00585607 prot_G00137 [chloroplast] + 0.00852701 prot_G00232 [chloroplast] + 0.0043989 prot_G00284 [chloroplast] + 0.00411388 prot_G00503 [chloroplast] + 0.00354605 prot_G00579 [chloroplast] + 0.0105973 prot_G00800 [chloroplast] + 0.00334461 prot_G00816 [chloroplast] + 0.00747528 prot_G01199 [chloroplast] + 0.0033811 prot_G01740 [chloroplast] + 0.0118793 prot_G01761 [chloroplast] + 0.0167511 prot_G01767 [chloroplast] + 0.014829 prot_G01779 [chloroplast] + 0.0144323 prot_P56761 [chloroplast] + 0.00342562 prot_P56779 [chloroplast] + 0.00150243 prot_P56781 [chloroplast] + 0.0025454 prot_P56782 [chloroplast] + 0.00239724 prot_P56790 [chloroplast] + 0.00163125 prot_P60129 [chloroplast] + 0.00139477 prot_P61839 [chloroplast] + 0.00161446 prot_P62095 [chloroplast] + 0.00152104 prot_P62100 [chloroplast] + 0.00138054 prot_P62109 [chloroplast] + 0.00172321 prot_P62113 [chloroplast] -> O2, oxygen [chloroplast] + 4 H+, proton [thylakoidLumen] + 2 Plastoquinol-9 [chloroplast]
   Genes: ATTanz_1_CG10430 and ATTanz_1_CG11160 and ATTanz_1_CG11350 and ATTanz_1_CG12230 and ATTanz_1_1G15490 and ATTanz_1_1G42390 and ATTanz_1_1G59910 and ATTanz_1_1G70640 and ATTanz_1_2G14190 and ATTanz_1_2G29960 and ATTanz_1_3G30260 and ATTanz_1_3G46540 and ATTanz_1_4G14150 and AtCg00070 and AtCg00080 and AtCg00220 and AtCg00270 and AtCg00300 and AtCg00550 and AtCg00560 and AtCg00570 and AtCg00580 and AtCg00690 and AtCg00700

2975. photosystem II (PSII_h_EXP_3616), EC 1.10.3.9
   2 H2O, water [chloroplast] + 4 H+, proton [chloroplast] + 4 Photon [chloroplast] + 2 Plastoquinone-9 [chloroplast] + 0.00847227 prot_G00024 [chloroplast] + 0.00585607 prot_G00137 [chloroplast] + 0.00852701 prot_G00232 [chloroplast] + 0.0043989 prot_G00284 [chloroplast] + 0.00411388 prot_G00503 [chloroplast] + 0.00354605 prot_G00579 [chloroplast] + 0.0105973 prot_G00800 [chloroplast] + 0.00334461 prot_G00816 [chloroplast] + 0.00747528 prot_G01199 [chloroplast] + 0.0170967 prot_G01717 [chloroplast] + 0.0118793 prot_G01761 [chloroplast] + 0.0033811 prot_G01765 [chloroplast] + 0.014829 prot_G01779 [chloroplast] + 0.0144323 prot_P56761 [chloroplast] + 0.00342562 prot_P56779 [chloroplast] + 0.00150243 prot_P56781 [chloroplast] + 0.0025454 prot_P56782 [chloroplast] + 0.00239724 prot_P56790 [chloroplast] + 0.00163125 prot_P60129 [chloroplast] + 0.00139477 prot_P61839 [chloroplast] + 0.00161446 prot_P62095 [chloroplast] + 0.00152104 prot_P62100 [chloroplast] + 0.00138054 prot_P62109 [chloroplast] + 0.00172321 prot_P62113 [chloroplast] -> O2, oxygen [chloroplast] + 4 H+, proton [thylakoidLumen] + 2 Plastoquinol-9 [chloroplast]
   Genes: ATTanz_1_CG10430 and ATTanz_1_CG11150 and ATTanz_1_CG11360 and ATTanz_1_CG12230 and ATTanz_1_1G15490 and ATTanz_1_1G42390 and ATTanz_1_1G59910 and ATTanz_1_1G70640 and ATTanz_1_2G14190 and ATTanz_1_2G29960 and ATTanz_1_3G30260 and ATTanz_1_3G46540 and ATTanz_1_4G14150 and AtCg00070 and AtCg00080 and AtCg00220 and AtCg00270 and AtCg00300 and AtCg00550 and AtCg00560 and AtCg00570 and AtCg00580 and AtCg00690 and AtCg00700

2976. photosystem II (PSII_h_EXP_3617), EC 1.10.3.9
   2 H2O, water [chloroplast] + 4 H+, proton [chloroplast] + 4 Photon [chloroplast] + 2 Plastoquinone-9 [chloroplast] + 0.00847227 prot_G00024 [chloroplast] + 0.00585607 prot_G00137 [chloroplast] + 0.00852701 prot_G00232 [chloroplast] + 0.0043989 prot_G00284 [chloroplast] + 0.00411388 prot_G00503 [chloroplast] + 0.00354605 prot_G00579 [chloroplast] + 0.0105973 prot_G00800 [chloroplast] + 0.00334461 prot_G00816 [chloroplast] + 0.00747528 prot_G01199 [chloroplast] + 0.0033811 prot_G01636 [chloroplast] + 0.0266649 prot_G01698 [chloroplast] + 0.0118793 prot_G01761 [chloroplast] + 0.0167511 prot_G01767 [chloroplast] + 0.0144323 prot_P56761 [chloroplast] + 0.00342562 prot_P56779 [chloroplast] + 0.00150243 prot_P56781 [chloroplast] + 0.0025454 prot_P56782 [chloroplast] + 0.00239724 prot_P56790 [chloroplast] + 0.00163125 prot_P60129 [chloroplast] + 0.00139477 prot_P61839 [chloroplast] + 0.00161446 prot_P62095 [chloroplast] + 0.00152104 prot_P62100 [chloroplast] + 0.00138054 prot_P62109 [chloroplast] + 0.00172321 prot_P62113 [chloroplast] -> O2, oxygen [chloroplast] + 4 H+, proton [thylakoidLumen] + 2 Plastoquinol-9 [chloroplast]
   Genes: ATTanz_1_CG10540 and ATTanz_1_CG11040 and ATTanz_1_CG11350 and ATTanz_1_CG12230 and ATTanz_1_1G15490 and ATTanz_1_1G42390 and ATTanz_1_1G59910 and ATTanz_1_1G70640 and ATTanz_1_2G14190 and ATTanz_1_2G29960 and ATTanz_1_3G30260 and ATTanz_1_3G46540 and ATTanz_1_4G14150 and AtCg00070 and AtCg00080 and AtCg00220 and AtCg00270 and AtCg00300 and AtCg00550 and AtCg00560 and AtCg00570 and AtCg00580 and AtCg00690 and AtCg00700

2977. photosystem II (PSII_h_EXP_3618), EC 1.10.3.9
   2 H2O, water [chloroplast] + 4 H+, proton [chloroplast] + 4 Photon [chloroplast] + 2 Plastoquinone-9 [chloroplast] + 0.00847227 prot_G00024 [chloroplast] + 0.00585607 prot_G00137 [chloroplast] + 0.00852701 prot_G00232 [chloroplast] + 0.0043989 prot_G00284 [chloroplast] + 0.00411388 prot_G00503 [chloroplast] + 0.00354605 prot_G00579 [chloroplast] + 0.0105973 prot_G00800 [chloroplast] + 0.00334461 prot_G00816 [chloroplast] + 0.00747528 prot_G01199 [chloroplast] + 0.0170967 prot_G01601 [chloroplast] + 0.0266649 prot_G01698 [chloroplast] + 0.0118793 prot_G01761 [chloroplast] + 0.0033811 prot_G01765 [chloroplast] + 0.0144323 prot_P56761 [chloroplast] + 0.00342562 prot_P56779 [chloroplast] + 0.00150243 prot_P56781 [chloroplast] + 0.0025454 prot_P56782 [chloroplast] + 0.00239724 prot_P56790 [chloroplast] + 0.00163125 prot_P60129 [chloroplast] + 0.00139477 prot_P61839 [chloroplast] + 0.00161446 prot_P62095 [chloroplast] + 0.00152104 prot_P62100 [chloroplast] + 0.00138054 prot_P62109 [chloroplast] + 0.00172321 prot_P62113 [chloroplast] -> O2, oxygen [chloroplast] + 4 H+, proton [thylakoidLumen] + 2 Plastoquinol-9 [chloroplast]
   Genes: ATTanz_1_CG10540 and ATTanz_1_CG11030 and ATTanz_1_CG11360 and ATTanz_1_CG12230 and ATTanz_1_1G15490 and ATTanz_1_1G42390 and ATTanz_1_1G59910 and ATTanz_1_1G70640 and ATTanz_1_2G14190 and ATTanz_1_2G29960 and ATTanz_1_3G30260 and ATTanz_1_3G46540 and ATTanz_1_4G14150 and AtCg00070 and AtCg00080 and AtCg00220 and AtCg00270 and AtCg00300 and AtCg00550 and AtCg00560 and AtCg00570 and AtCg00580 and AtCg00690 and AtCg00700